filtered-Reactions.tbl (DriesClose/Validation-PaRMMoSaHN): 4-ethylphenol degradation (anaerobic)
Organism: an organism or community that the file does not name
19 reactions and 2 genes.

1. Succinyl-CoA:acetyl-CoA C-acyltransferase (rxn00598_c0), EC 2.3.1.9, 2.3.1.16
   CoA + 3-Oxoadipyl-CoA → Acetyl-CoA + Succinyl-CoA  (cytosol)
   Genes: MAHDIM_08525 or MAHDIM_10125
   KEGG R00829; MetaNetX MNXR94967

2. acetyl-CoA:propanoyl-CoA 2-C-acetyltransferase (rxn00676_c0), EC 2.3.1.9, 2.3.1.16
   Acetyl-CoA + Propionyl-CoA ⇌ CoA + 2-Methylacetoacetyl-CoA  (cytosol)
   Genes: MAHDIM_08525 or MAHDIM_10125
   KEGG R00927; MetaNetX MNXR95195

3. butanoyl-CoA:acetyl-CoA C-butanoyltransferase (rxn00874_c0), EC 2.3.1.9, 2.3.1.16
   Acetyl-CoA + Butyryl-CoA ⇌ CoA + 3-Oxohexanoyl-CoA  (cytosol)
   Genes: MAHDIM_08525 or MAHDIM_10125
   KEGG R01177; MetaNetX MNXR95196

4. Octanoyl-CoA:acetyl-CoA C-acyltransferase (rxn02680_c0), EC 2.3.1.9, 2.3.1.16
   Acetyl-CoA + Octanoyl-CoA ⇌ CoA + 3-Oxodecanoyl-CoA  (cytosol)
   Genes: MAHDIM_08525 or MAHDIM_10125
   KEGG R03778; MetaNetX MNXR95198

5. myristoyl-CoA:acetylCoA C-myristoyltransferase (rxn02804_c0), EC 2.3.1.9, 2.3.1.16
   Acetyl-CoA + Myristoyl-CoA ⇌ CoA + 3-Oxopalmitoyl-CoA  (cytosol)
   Genes: MAHDIM_08525 or MAHDIM_10125
   KEGG R03991; MetaNetX MNXR95203

6. Decanoyl-CoA:acetyl-CoA C-acyltransferase (rxn03243_c0), EC 2.3.1.9, 2.3.1.16
   Acetyl-CoA + Decanoyl-CoA ⇌ CoA + 3-Oxododecanoyl-CoA  (cytosol)
   Genes: MAHDIM_08525 or MAHDIM_10125
   KEGG R04742; MetaNetX MNXR95200

7. Hexanoyl-CoA:acetyl-CoA C-acyltransferase (rxn03248_c0), EC 2.3.1.9, 2.3.1.16
   Acetyl-CoA + Hexanoyl-CoA ⇌ CoA + 3-Oxooctanoyl-CoA  (cytosol)
   Genes: MAHDIM_08525 or MAHDIM_10125
   KEGG R04747; MetaNetX MNXR109092

8. rxn03796 (rxn03796_c0), EC 2.3.1.9, 2.3.1.16
   CoA + Benzoyl acetyl-CoA ⇌ H+ + Acetyl-CoA + Benzoyl-CoA  (cytosol)
   Genes: MAHDIM_08525 or MAHDIM_10125
   KEGG R05506; MetaNetX MNXR109642

9. Acyl-CoA:acetyl-CoA C-acyltransferase (rxn05831_c0), EC 2.3.1.9, 2.3.1.16
   Acetyl-CoA + Acyl-CoA ⇌ CoA + 3-Oxoacyl-CoA  (cytosol)
   Genes: MAHDIM_08525 or MAHDIM_10125
   KEGG R00391; MetaNetX MNXR100928

10. Lauroyl-CoA:acetyl-CoA C-acyltransferase (rxn06510_c0), EC 2.3.1.9, 2.3.1.16
   Acetyl-CoA + Lauroyl-CoA ⇌ CoA + 3-Oxotetradecanoyl-CoA  (cytosol)
   Genes: MAHDIM_08525 or MAHDIM_10125
   KEGG R03858; MetaNetX MNXR95201

11. rxn07681 (rxn07681_c0), EC 2.3.1.9, 2.3.1.16
   Acetyl-CoA + OPC6-CoA ⇌ CoA + 3-Oxo-OPC8-CoA  (cytosol)
   Genes: MAHDIM_08525 or MAHDIM_10125
   KEGG R07891; MetaNetX MNXR111474

12. rxn07685 (rxn07685_c0), EC 2.3.1.9, 2.3.1.16
   Acetyl-CoA + OPC4-CoA ⇌ CoA + 3-Oxo-OPC6-CoA  (cytosol)
   Genes: MAHDIM_08525 or MAHDIM_10125
   KEGG R07895; MetaNetX MNXR111478

13. rxn07689 (rxn07689_c0), EC 2.3.1.9, 2.3.1.16
   Acetyl-CoA + (+)-7-Isojasmonic acid CoA ⇌ CoA + 3-Oxo-OPC4-CoA  (cytosol)
   Genes: MAHDIM_08525 or MAHDIM_10125
   KEGG R07899; MetaNetX MNXR111482

14. rxn07727 (rxn07727_c0), EC 2.3.1.9, 2.3.1.16
   Acetyl-CoA + (4Z,7Z,10Z,13Z,16Z,19Z)-Docosahexaenoyl-CoA ⇌ CoA + (6Z,9Z,12Z,15Z,18Z,21Z)-3-Oxotetracosahexa-6,9,12,15,18,21-enoyl-CoA  (cytosol)
   Genes: MAHDIM_08525 or MAHDIM_10125
   KEGG R07937; MetaNetX MNXR111520

15. rxn07743 (rxn07743_c0), EC 2.3.1.9, 2.3.1.16
   Acetyl-CoA + (4Z,7Z,10Z,13Z,16Z)-Docosapentaenoyl-CoA ⇌ CoA + (6Z,9Z,12Z,15Z,18Z)-3-Oxotetracosapenta-6,9,12,15,18-enoyl-CoA  (cytosol)
   Genes: MAHDIM_08525 or MAHDIM_10125
   KEGG R07953; MetaNetX MNXR111536

16. 7-methyl-3-oxo-6-octenoyl-CoA:acetyl-CoA C-acyltransferase (rxn07880_c0), EC 2.3.1.9, 2.3.1.16
   CoA + 7-Methyl-3-oxo-6-octenoyl-CoA ⇌ Acetyl-CoA + 5-Methylhex-4-enoyl-CoA  (cytosol)
   Genes: MAHDIM_08525 or MAHDIM_10125
   KEGG R08091; MetaNetX MNXR111670

17. 3-methylcrotonyl-CoA:acetyl-CoA C-acyltransferase (rxn07884_c0), EC 2.3.1.9, 2.3.1.16
   CoA + 5-Methyl-3-oxo-4-hexenoyl-CoA ⇌ H+ + Acetyl-CoA + Dimethylacryloyl-CoA  (cytosol)
   Genes: MAHDIM_08525 or MAHDIM_10125
   KEGG R08095; MetaNetX MNXR111674

18. acetyl-CoA C-acyltransferase, putative / 3-ketoacyl-CoA thiolase, putative (rxn03288_c0), EC 2.3.1.9, 2.3.1.16
   CoA + 3alpha,7alpha-Dihydroxy-5beta-24-oxocholestanoyl-CoA → Propionyl-CoA + Chenodeoxyglycocholoyl-CoA  (cytosol)
   Genes: MAHDIM_08525 or MAHDIM_10125

19. 3-ketoacyl-CoA thiolase (rxn08767_c0), EC 2.3.1.9, 2.3.1.16
   CoA + 3-Oxostearoyl-CoA → H+ + Acetyl-CoA + Palmitoyl-CoA  (cytosol)
   Genes: MAHDIM_08525 or MAHDIM_10125